A KEGG organism pathway
Organism: Pseudomonas paraeruginosa (Prokaryotes > Bacteria > other Gammaproteobacteria > Pseudomonas)
The steps and any description are KEGG's general ones. This genome's genes are matched to them by orthology.
Only part of this genome's gene assignments is listed here.

## Reaction sequence 1 (genes listed for only part of it)
1. L-Leucine <=> 4-Methyl-2-oxopentanoate. L-Leucine + 2-Oxoglutarate <=> 4-Methyl-2-oxopentanoate + L-Glutamate (R01090, EC 2.6.1.42). Catalysed by branched-chain amino acid aminotransferase: B7D75_26025.
2. 4-Methyl-2-oxopentanoate + Enzyme N6-(lipoyl)lysine => [Dihydrolipoyllysine-residue (2-methylpropanoyl)transferase] S-(3-methylbutanoyl)dihydrolipoyllysine. 4-Methyl-2-oxopentanoate + Thiamin diphosphate <=> 3-Methyl-1-hydroxybutyl-ThPP + CO2 (R07601, EC 1.2.4.4). Catalysed by 2-oxoisovalerate dehydrogenase E1 component subunit alpha: pdhA (B7D75_07905), B7D75_13730; 2-oxoisovalerate dehydrogenase E1 component subunit beta: B7D75_07910, B7D75_13725. Then: 3-Methyl-1-hydroxybutyl-ThPP + Enzyme N6-(lipoyl)lysine <=> [Dihydrolipoyllysine-residue (2-methylpropanoyl)transferase] S-(3-methylbutanoyl)dihydrolipoyllysine + Thiamin diphosphate (R07602, EC 1.2.4.4). Catalysed by 2-oxoisovalerate dehydrogenase E1 component subunit alpha: pdhA, B7D75_13730; 2-oxoisovalerate dehydrogenase E1 component subunit beta: B7D75_07910, B7D75_13725.
3. [Dihydrolipoyllysine-residue (2-methylpropanoyl)transferase] S-(3-methylbutanoyl)dihydrolipoyllysine => 3-Methylbutanoyl-CoA + Enzyme N6-(dihydrolipoyl)lysine. 3-Methylbutanoyl-CoA + Enzyme N6-(dihydrolipoyl)lysine <=> CoA + [Dihydrolipoyllysine-residue (2-methylpropanoyl)transferase] S-(3-methylbutanoyl)dihydrolipoyllysine (R04097, EC 2.3.1.168). Catalysed by 2-oxoisovalerate dehydrogenase E2 component (dihydrolipoyl transacylase): B7D75_07915, B7D75_13720.
4. Enzyme N6-(dihydrolipoyl)lysine => Enzyme N6-(lipoyl)lysine. Enzyme N6-(dihydrolipoyl)lysine + NAD+ <=> Enzyme N6-(lipoyl)lysine + NADH + H+ (R07618, EC 1.8.1.4). Catalysed by dihydrolipoyl dehydrogenase: lpdA (B7D75_13715), lpdA (B7D75_16945).
5. From the product of step 3: 3-Methylbutanoyl-CoA => 3-Methylcrotonyl-CoA. 3-Methylbutanoyl-CoA + FAD <=> 3-Methylcrotonyl-CoA + FADH2 (R04095, EC 1.3.8.7). Catalysed by acyl-CoA dehydrogenase: B7D75_25930.
6. 3-Methylcrotonyl-CoA => 3-Methylglutaconyl-CoA. Reaction R04138.
7. 3-Methylglutaconyl-CoA <=> (S)-3-Hydroxy-3-methylglutaryl-CoA. Reaction R02085.
8. (S)-3-Hydroxy-3-methylglutaryl-CoA => Acetoacetate. Reaction R01360.

## Further reactions
3-Methyl-2-oxobutanoic acid + Thiamin diphosphate => 2-Methyl-1-hydroxypropyl-ThPP. 3-Methyl-2-oxobutanoic acid + Thiamin diphosphate <=> 2-Methyl-1-hydroxypropyl-ThPP + CO2 (R07599, EC 1.2.4.4). Catalysed by 2-oxoisovalerate dehydrogenase E1 component subunit alpha: pdhA, B7D75_13730; 2-oxoisovalerate dehydrogenase E1 component subunit beta: B7D75_07910, B7D75_13725.
2-Methyl-1-hydroxypropyl-ThPP + Enzyme N6-(lipoyl)lysine <=> [Dihydrolipoyllysine-residue (2-methylpropanoyl)transferase] S-(2-methylpropanoyl)dihydrolipoyllysine + Thiamin diphosphate (R07600, EC 1.2.4.4). Catalysed by 2-oxoisovalerate dehydrogenase E1 component subunit alpha: pdhA, B7D75_13730; 2-oxoisovalerate dehydrogenase E1 component subunit beta: B7D75_07910, B7D75_13725.
(S)-3-Methyl-2-oxopentanoic acid + Thiamin diphosphate => 2-Methyl-1-hydroxybutyl-ThPP. (S)-3-Methyl-2-oxopentanoic acid + Thiamin diphosphate <=> 2-Methyl-1-hydroxybutyl-ThPP + CO2 (R07603, EC 1.2.4.4). Catalysed by 2-oxoisovalerate dehydrogenase E1 component subunit alpha: pdhA, B7D75_13730; 2-oxoisovalerate dehydrogenase E1 component subunit beta: B7D75_07910, B7D75_13725.
Enzyme N6-(lipoyl)lysine + 2-Methyl-1-hydroxybutyl-ThPP => [Dihydrolipoyllysine-residue (2-methylpropanoyl)transferase] S-(2-methylbutanoyl)dihydrolipoyllysine + Thiamin diphosphate. 2-Methyl-1-hydroxybutyl-ThPP + Enzyme N6-(lipoyl)lysine <=> [Dihydrolipoyllysine-residue (2-methylpropanoyl)transferase] S-(2-methylbutanoyl)dihydrolipoyllysine + Thiamin diphosphate (R07604, EC 1.2.4.4). Catalysed by 2-oxoisovalerate dehydrogenase E1 component subunit alpha: pdhA, B7D75_13730; 2-oxoisovalerate dehydrogenase E1 component subunit beta: B7D75_07910, B7D75_13725.
[Dihydrolipoyllysine-residue (2-methylpropanoyl)transferase] S-(2-methylbutanoyl)dihydrolipoyllysine => (S)-2-Methylbutanoyl-CoA + Enzyme N6-(dihydrolipoyl)lysine. (S)-2-Methylbutanoyl-CoA + Enzyme N6-(dihydrolipoyl)lysine <=> CoA + [Dihydrolipoyllysine-residue (2-methylpropanoyl)transferase] S-(2-methylbutanoyl)dihydrolipoyllysine (R03174, EC 2.3.1.168). Catalysed by 2-oxoisovalerate dehydrogenase E2 component (dihydrolipoyl transacylase): B7D75_07915, B7D75_13720.
(S)-2-Methylbutanoyl-CoA => 2-Methylbut-2-enoyl-CoA. (S)-2-Methylbutanoyl-CoA + Acceptor <=> 2-Methylbut-2-enoyl-CoA + Reduced acceptor (R03172, EC 1.3.8.1, 1.3.8.7). Catalysed by butyryl-CoA dehydrogenase: B7D75_12405; acyl-CoA dehydrogenase: B7D75_25930.
2-Methylbut-2-enoyl-CoA => (2S,3S)-3-Hydroxy-2-methylbutanoyl-CoA. (2S,3S)-3-Hydroxy-2-methylbutanoyl-CoA <=> 2-Methylbut-2-enoyl-CoA + H2O (R04204, EC 4.2.1.17). Catalysed by enoyl-CoA hydratase: B7D75_16735; 3-hydroxyacyl-CoA dehydrogenase / enoyl-CoA hydratase / 3-hydroxybutyryl-CoA epimerase: B7D75_16360; 3-hydroxyacyl-CoA dehydrogenase / enoyl-CoA hydratase / 3-hydroxybutyryl-CoA epimerase / enoyl-CoA isomerase: fadB (B7D75_10100).
(2S,3S)-3-Hydroxy-2-methylbutanoyl-CoA <=> 2-Methylacetoacetyl-CoA. (2S,3S)-3-Hydroxy-2-methylbutanoyl-CoA + NAD+ <=> 2-Methylacetoacetyl-CoA + NADH + H+ (R04203, EC 1.1.1.35). Catalysed by 3-hydroxyacyl-CoA dehydrogenase / enoyl-CoA hydratase / 3-hydroxybutyryl-CoA epimerase: B7D75_16360; 3-hydroxyacyl-CoA dehydrogenase / enoyl-CoA hydratase / 3-hydroxybutyryl-CoA epimerase / enoyl-CoA isomerase: fadB.
2-Methylacetoacetyl-CoA => Propanoyl-CoA + Acetyl-CoA. Propanoyl-CoA + Acetyl-CoA <=> CoA + 2-Methylacetoacetyl-CoA (R00927, EC 2.3.1.16). Catalysed by acetyl-CoA acyltransferase: B7D75_07765, fadA (B7D75_10105).
Acetyl-CoA <=> Acetoacetyl-CoA. 2 Acetyl-CoA <=> CoA + Acetoacetyl-CoA (R00238, EC 2.3.1.16, 2.3.1.9). Catalysed by acetyl-CoA C-acetyltransferase: B7D75_05125, B7D75_12400, B7D75_14990, B7D75_16365, B7D75_24825; acetyl-CoA acyltransferase: B7D75_07765, fadA.
[Dihydrolipoyllysine-residue (2-methylpropanoyl)transferase] S-(2-methylpropanoyl)dihydrolipoyllysine => 2-Methylpropanoyl-CoA + Enzyme N6-(dihydrolipoyl)lysine. 2-Methylpropanoyl-CoA + Enzyme N6-(dihydrolipoyl)lysine <=> CoA + [Dihydrolipoyllysine-residue (2-methylpropanoyl)transferase] S-(2-methylpropanoyl)dihydrolipoyllysine (R02662, EC 2.3.1.168). Catalysed by 2-oxoisovalerate dehydrogenase E2 component (dihydrolipoyl transacylase): B7D75_07915, B7D75_13720.
2-Methylpropanoyl-CoA => 2-Methylprop-2-enoyl-CoA. 2-Methylpropanoyl-CoA + Acceptor <=> 2-Methylprop-2-enoyl-CoA + Reduced acceptor (R02661, EC 1.3.8.1, 1.3.8.7). Catalysed by butyryl-CoA dehydrogenase: B7D75_12405; acyl-CoA dehydrogenase: B7D75_25930.
2-Methylprop-2-enoyl-CoA => (S)-3-Hydroxyisobutyryl-CoA. 2-Methylprop-2-enoyl-CoA + H2O <=> (S)-3-Hydroxyisobutyryl-CoA (R04224, EC 4.2.1.17). Catalysed by enoyl-CoA hydratase: B7D75_16735; 3-hydroxyacyl-CoA dehydrogenase / enoyl-CoA hydratase / 3-hydroxybutyryl-CoA epimerase: B7D75_16360; 3-hydroxyacyl-CoA dehydrogenase / enoyl-CoA hydratase / 3-hydroxybutyryl-CoA epimerase / enoyl-CoA isomerase: fadB.
(S)-Methylmalonate semialdehyde => Methylmalonate. (S)-Methylmalonate semialdehyde + NAD+ + H2O <=> Methylmalonate + NADH + H+ (R03869, EC 1.2.1.3). Catalysed by aldehyde dehydrogenase (NAD+): B7D75_17815, B7D75_25485.
3-Methylcrotonyl-CoA <=> 3-Hydroxyisovaleryl-CoA. 3-Hydroxyisovaleryl-CoA <=> 3-Methylcrotonyl-CoA + H2O (R04137, EC 4.2.1.17). Catalysed by enoyl-CoA hydratase: B7D75_16735; 3-hydroxyacyl-CoA dehydrogenase / enoyl-CoA hydratase / 3-hydroxybutyryl-CoA epimerase: B7D75_16360; 3-hydroxyacyl-CoA dehydrogenase / enoyl-CoA hydratase / 3-hydroxybutyryl-CoA epimerase / enoyl-CoA isomerase: fadB.
Acetoacetate <=> Acetoacetyl-CoA. Succinyl-CoA + Acetoacetate <=> Succinate + Acetoacetyl-CoA (R00410, EC 2.8.3.5). Catalysed by 3-oxoacid CoA-transferase subunit A: B7D75_15000.
Acetoacetate => Acetoacetyl-CoA. ATP + Acetoacetate + CoA <=> AMP + Diphosphate + Acetoacetyl-CoA (R01357, EC 6.2.1.16). Catalysed by acetoacetyl-CoA synthetase: B7D75_15010.
L-Valine <=> 3-Methyl-2-oxobutanoic acid. L-Valine + 2-Oxoglutarate <=> 3-Methyl-2-oxobutanoic acid + L-Glutamate (R01214, EC 2.6.1.42). Catalysed by branched-chain amino acid aminotransferase: B7D75_26025.
2-Methyl-3-oxopropanoate => Propanoyl-CoA. 2-Methyl-3-oxopropanoate + CoA + NAD+ <=> Propanoyl-CoA + CO2 + NADH + H+ (R00922, EC 1.2.1.27). Catalysed by malonate-semialdehyde dehydrogenase (acetylating) / methylmalonate-semialdehyde dehydrogenase: mmsA (B7D75_00705), mmsA (B7D75_07315), mmsA (B7D75_21545).
L-Isoleucine <=> (S)-3-Methyl-2-oxopentanoic acid. L-Isoleucine + 2-Oxoglutarate <=> (S)-3-Methyl-2-oxopentanoic acid + L-Glutamate (R02199, EC 2.6.1.42). Catalysed by branched-chain amino acid aminotransferase: B7D75_26025.
L-3-Aminoisobutanoate <=> (S)-Methylmalonate semialdehyde. L-Alanine + (S)-Methylmalonate semialdehyde <=> Pyruvate + L-3-Aminoisobutanoate (R04187, EC 2.6.1.18). Catalysed by beta-alanine--pyruvate transaminase: B7D75_00715, B7D75_27535.

The pathway described above: Valine, leucine and isoleucine degradation - Pseudomonas paraeruginosa
KEGG pathway ppaa00280
Class: Metabolism > Amino acid metabolism

## Modules complete in this genome
Leucine degradation, leucine => acetoacetate + acetyl-CoA (M00036)
